A KEGG organism pathway
Organism: Xanthomonas sp. CFBP 8445 (Prokaryotes > Bacteria > other Gammaproteobacteria > Xanthomonas)
Genes are placed on KEGG's reference pathway by orthology. The organism may not use every step.
Only part of this genome's gene assignments is listed here.

[Genes]
hutH (NUG21_09230): histidine ammonia-lyase [K01745; EC 4.3.1.3]

The pathway described above: Cornified envelope formation - Xanthomonas sp. CFBP 8445
KEGG pathway xab04382
Class: Organismal Systems > Development and regeneration
